Citric Acid Cycle in an organism or community that the file does not name
Subsystem of Methylacidiphylum fumariolicum Pic - GEMv1.0.2 (cristalzucsd/Methylacidiphilum_fumariolicum), a genome-scale metabolic model of an organism or community that the file does not name. It holds 6 reactions and 8 genes.
The model file names no subsystems; reactions are grouped by the subsystem or pathway that their identifiers have in BiGG, VMH, KEGG or MetaCyc, so a group may be only a fragment of its pathway.

1. Succinyl-CoA synthetase (ADP-forming) (SUCOAS), EC 6.2.1.5
   ATP + CoA + succinate ⇌ ADP + phosphate + succinyl-CoA  (cytosol)
   Genes: sucC or sucD
   Rhea 17664; KEGG R00405; MetaNetX MNXR188878

2. Malate dehydrogenase (MDH), EC 1.1.1.37
   (S)-malate + NAD+ ⇌ NADH + oxaloacetate + H+  (cytosol)
   Genes: mdh
   Rhea 21435; KEGG R00342; MetaNetX MNXR101439

3. Citrate synthase (CS), EC 2.3.3.1, 2.3.3.16
   acetyl-CoA + oxaloacetate + H2O → citrate + CoA + H+  (cytosol)
   Genes: KZZ20_RS01355
   Rhea 16846; KEGG R00351; MetaNetX MNXR190844

4. Aconitate hydratase (ACONT), EC 4.2.1.3
   citrate ⇌ D-threo-isocitrate  (cytosol)
   Genes: acnA or KZZ20_RS09995
   Rhea 10339; KEGG R01324; MetaNetX MNXR191572

5. 2-Oxogluterate dehydrogenase (AKGDH), EC 1.2.1.105
   CoA + NAD+ + 2-oxoglutarate → CO2 + NADH + succinyl-CoA  (cytosol)
   Genes: KZZ20_RS08035
   Rhea 27787; KEGG R08549; MetaNetX MNXR190634

6. Fumarase (FUM), EC 4.2.1.2
   (S)-malate ⇌ fumarate + H2O  (cytosol)
   Genes: fumC
   Rhea 12463; KEGG R01082; MetaNetX MNXR99705

Genes: sucC, sucD, mdh, KZZ20_RS08035, KZZ20_RS01355, acnA, KZZ20_RS09995, fumC